Organism: Hafnia alvei ATCC 51873
Category: Metabolite Pathway / Metabolic
Propagated by homology from SMP0000943

## Summary
The sulfur metabolism pathway starts in three possible ways. The first is the uptake of sulfate through an active transport reaction via a sulfate transport system containing an ATP-binding protein which hydrolyses ATP. Sulfate is converted by the sulfate adenylyltransferase enzymatic complex to adenosine phosphosulfate through the addition of adenine from a molecule of ATP, along with one phosphate group. Adenosine phosphosulfate is further converted to phoaphoadenosine phosphosulfate through an ATP hydrolysis and dehydrogenation reaction by the adenylyl-sulfate kinase. Phoaphoadenosine phosphosulfate is finally dehydrogenated and converted to sulfite by phosphoadenosine phosphosulfate reductase. This reaction requires magnesium, and adenosine 3',5'-diphosphate is the bi-product. A thioredoxin is also oxidized. Sulfite can also be produced from the dehydrogenation of cyanide along with the conversion of thiosulfate to thiocyanate by the thiosulfate sulfurtransferase enzymatic complex. Sulfite next undergoes a series of reactions that lead to the production of pyruvic acid, which is a precursor for pathways such as gluconeogenesis. The first reaction in this series is the conversion of sulfite to hydrogen sulfide through hygrogenation and the deoxygenation of sulfite to form a water molecule. The reaction is catalyzed by the sulfite reductase [NADPH] flavoprotein alpha and beta components. Siroheme, 4Fe-4S, flavin mononucleotide, and FAD function as cofactors or prosthetic groups. Hydrogen sulfide next undergoes dehydrogenation in a reversible reaction to form L-Cysteine and acetic acid, via the cysteine synthase complex and the coenzyme pyridoxal 5'-phosphate. L-Cysteine is dehydrogenated and converted to 2-aminoacrylic acid (a bronsted acid) and hydrogen sulfide(which may be reused) by a larger enzymatic complex composed of cysteine synthase A/B, protein malY, cystathionine-β-lyase, and tryptophanase, along with the coenzyme pyridoxal 5'-phosphate. 2-aminoacrylic acid isomerizes to 2-iminopropanoate, which along with a water molecule and a hydrogen ion is lastly converted to pyruvic acid and ammonium in a spontaneous fashion. The second possible initial starting point for sulfur metabolism is the import of taurine(an alternate sulfur source) into the cytoplasm via the taurine ABC transporter complex. Taurine, oxoglutaric acid, and oxygen are converted to sulfite by the alpha-ketoglutarate-dependent taurine dioxygenase. Carbon dioxide, succinic acid, and aminoacetaldehyde are bi-products of this reaction. Sulfite next enters pyruvic acid synthesis as already described. The third variant of sulfur metabolism starts with the import of an alkyl sulfate, in this case 1-butanesulfonate, into the cytoplasm via an aliphatic sulfonate ABC transporter complex which hydrolyses ATP. 1-butanesulfonate is dehydrogenated and along with oxygen is converted to sulfite and betaine aldehyde by the FMNH2-dependent alkanesulfonate monooxygenase enzyme. Water and flavin mononucleotide(which is used in a subsequent reaction as a prosthetic group) are also produced. Sulfite is next converted to pyruvic acid by the process already described.

Pathway: Sulfur Metabolism (Isethionate) (SMP0424709)